Metabolic pathways - Pseudomonas alkylphenolica (part 8 of 10)
KEGG pathway palk01100
Organism: Pseudomonas alkylphenolica (Prokaryotes > Bacteria > other Gammaproteobacteria > Pseudomonas)
The steps and any description are KEGG's general ones. This genome's genes are matched to them by orthology.

[Further reactions]
  Guanosine 3',5'-bis(diphosphate) <=> GDP. Guanosine 3',5'-bis(diphosphate) + H2O <=> GDP + Diphosphate (R00336, EC 3.1.7.2). Catalysed by GTP diphosphokinase / guanosine-3',5'-bis(diphosphate) 3'-diphosphatase: PSAKL28_51650.
  GDP <=> GTP. GTP + Pyruvate <=> GDP + Phosphoenolpyruvate (R00430, EC 2.7.1.40). Catalysed by pyruvate kinase: PSAKL28_09820, PSAKL28_36930.
  GTP <=> 3',5'-Cyclic GMP. GTP <=> 3',5'-Cyclic GMP + Diphosphate (R00434, EC 4.6.1.1). Catalysed by adenylate cyclase, class 1: PSAKL28_50950.
  Guanine <=> GMP. GMP + Diphosphate <=> Guanine + 5-Phospho-alpha-D-ribose 1-diphosphate (R01229, EC 2.4.2.22, 2.4.2.8). Catalysed by hypoxanthine phosphoribosyltransferase: PSAKL28_45650; xanthine phosphoribosyltransferase: PSAKL28_51290.
  Xanthine <=> Xanthosine 5'-phosphate. Xanthosine 5'-phosphate + Diphosphate <=> Xanthine + 5-Phospho-alpha-D-ribose 1-diphosphate (R02142, EC 2.4.2.22, 2.4.2.8). Catalysed by hypoxanthine phosphoribosyltransferase: PSAKL28_45650; xanthine phosphoribosyltransferase: PSAKL28_51290.
  Xanthosine 5'-phosphate <=> Xanthosine. Xanthosine 5'-phosphate + H2O <=> Xanthosine + Orthophosphate (R02719, EC 3.1.3.5). Catalysed by 5'-nucleotidase: PSAKL28_17710; 5'/3'-nucleotidase: PSAKL28_40820.
  Xanthosine <=> Xanthine. Xanthosine + Orthophosphate <=> Xanthine + alpha-D-Ribose 1-phosphate (R02297, EC 2.4.2.1). Catalysed by purine/pyrimidine-nucleoside phosphorylase: PSAKL28_36460.
  dGTP <=> dGMP. dGTP + H2O <=> dGMP + Diphosphate (R01855, EC 3.6.1.-). Catalysed by XTP/dITP diphosphohydrolase: PSAKL28_49920.
  dGTP <=> Deoxyguanosine. dGTP + H2O <=> Deoxyguanosine + Triphosphate (R01856, EC 3.1.5.1). Catalysed by dGTPase: PSAKL28_15990.
  Deoxyguanosine <=> dGMP. dGMP + H2O <=> Deoxyguanosine + Orthophosphate (R01968, EC 3.1.3.5). Catalysed by 5'-nucleotidase: PSAKL28_17710; 5'/3'-nucleotidase: PSAKL28_40820.
  GTP <=> dGTP. GTP + Formate <=> dGTP + CO2 + H2O (R11633, EC 1.1.98.6). Catalysed by ribonucleoside-triphosphate reductase (formate): PSAKL28_21540.
  Dihydrofolate <=> Folate. Dihydrofolate + NAD+ <=> Folate + NADH + H+ (R02235, EC 1.5.1.3). Catalysed by dihydrofolate reductase: PSAKL28_02330.
  Folate <=> Tetrahydrofolate. Tetrahydrofolate + 2 NAD+ <=> Folate + 2 NADH + 2 H+ (R00937, EC 1.5.1.3). Catalysed by dihydrofolate reductase: PSAKL28_02330.
  Tetrahydrofolate <=> 10-Formyltetrahydrofolate. 10-Formyltetrahydrofolate + H2O <=> Formate + Tetrahydrofolate (R00944, EC 3.5.1.10). Catalysed by formyltetrahydrofolate deformylase: PSAKL28_03570, PSAKL28_09870.
  Folinic acid <=> 5,10-Methenyltetrahydrofolate. ATP + Folinic acid + H+ <=> ADP + Orthophosphate + 5,10-Methenyltetrahydrofolate (R02301, EC 6.3.3.2). Catalysed by 5-formyltetrahydrofolate cyclo-ligase: PSAKL28_50570.
  Tetrahydrofolate <=> 10-Formyltetrahydrofolate. L-Methionyl-tRNA + 10-Formyltetrahydrofolate <=> Tetrahydrofolate + N-Formylmethionyl-tRNA (R03940, EC 2.1.2.9). Catalysed by methionyl-tRNA formyltransferase: PSAKL28_00550.
  Tetrahydrofolate <=> 5,10-Methenyltetrahydrofolate. 5'-Phosphoribosylglycinamide + 5,10-Methenyltetrahydrofolate + H2O <=> 5'-Phosphoribosyl-N-formylglycinamide + Tetrahydrofolate (R04326, EC 2.1.2.2). Catalysed by phosphoribosylglycinamide formyltransferase 1: PSAKL28_12790.
  Folate <=> Tetrahydrofolate. Tetrahydrofolate + 2 NADP+ <=> Folate + 2 NADPH + 2 H+ (R00940, EC 1.5.1.3). Catalysed by dihydrofolate reductase: PSAKL28_02330.
  Dihydrofolate <=> Folate. Dihydrofolate + NADP+ <=> Folate + NADPH + H+ (R02236, EC 1.5.1.3). Catalysed by dihydrofolate reductase: PSAKL28_02330.
  Thiosulfate <=> Sulfite. Thiosulfate + Cyanide ion <=> Sulfite + Thiocyanate (R01931, EC 2.8.1.1). Catalysed by thiosulfate/3-mercaptopyruvate sulfurtransferase: PSAKL28_48060, PSAKL28_50110; thiosulfate sulfurtransferase: PSAKL28_04350.
  P1,P4-Bis(5'-adenosyl)tetraphosphate <=> ADP. P1,P4-Bis(5'-adenosyl)tetraphosphate + H2O <=> 2 ADP (R00125, EC 3.6.1.41). Catalysed by bis(5'-nucleosyl)-tetraphosphatase (symmetrical): PSAKL28_04360.
  AMP <=> Adenine. AMP + H2O <=> Adenine + D-Ribose 5-phosphate (R00182, EC 3.2.2.4). Catalysed by AMP nucleosidase: PSAKL28_06710; pyrimidine/purine-5'-nucleotide nucleosidase: PSAKL28_20730.
  Adenosine <=> Adenine. Adenosine + Orthophosphate <=> Adenine + alpha-D-Ribose 1-phosphate (R01561, EC 2.4.2.1). Catalysed by purine-nucleoside/S-methyl-5'-thioadenosine phosphorylase / adenosine deaminase: PSAKL28_07880; purine/pyrimidine-nucleoside phosphorylase: PSAKL28_36460.
  AMP <=> Adenine. AMP + Diphosphate <=> Adenine + 5-Phospho-alpha-D-ribose 1-diphosphate (R00190, EC 2.4.2.7). Catalysed by adenine phosphoribosyltransferase: PSAKL28_36630.
  ATP <=> AMP. ATP + H2O <=> AMP + Diphosphate (R00087, EC 3.6.1.9). Catalysed by nucleoside triphosphate diphosphatase: PSAKL28_12750.
  ATP <=> 3',5'-Cyclic AMP. ATP <=> 3',5'-Cyclic AMP + Diphosphate (R00089, EC 4.6.1.1). Catalysed by adenylate cyclase, class 1: PSAKL28_50950.
  3',5'-Cyclic AMP <=> AMP. 3',5'-Cyclic AMP + H2O <=> AMP (R00191, EC 3.1.4.53). Catalysed by 3',5'-cyclic-AMP phosphodiesterase: PSAKL28_48160.
  dATP <=> dADP. dATP + Pyruvate <=> dADP + Phosphoenolpyruvate (R01138, EC 2.7.1.40). Catalysed by pyruvate kinase: PSAKL28_09820, PSAKL28_36930.
  dADP <=> dAMP. ATP + dAMP <=> ADP + dADP (R01547, EC 2.7.4.3). Catalysed by adenylate kinase: PSAKL28_41380.
  dAMP <=> Deoxyadenosine. dAMP + H2O <=> Deoxyadenosine + Orthophosphate (R02088, EC 3.1.3.5). Catalysed by 5'-nucleotidase: PSAKL28_17710; 5'/3'-nucleotidase: PSAKL28_40820.
  ATP <=> dATP. ATP + Formate <=> dATP + CO2 + H2O (R11634, EC 1.1.98.6). Catalysed by ribonucleoside-triphosphate reductase (formate): PSAKL28_21540.
  Methanesulfonic acid <=> Sulfite. Methanesulfonic acid + Reduced FMN + Oxygen <=> FMN + Sulfite + H2O + Formaldehyde (R10206, EC 1.14.14.34, 1.14.14.5). Catalysed by FMN reductase: PSAKL28_02550; alkanesulfonate monooxygenase: PSAKL28_02570.
  L-Methionine <=> Methanethiol. L-Methionine + H2O <=> Methanethiol + Ammonia + 2-Oxobutanoate (R00654, EC 4.4.1.11). Catalysed by methionine-gamma-lyase: PSAKL28_08960.
  L-Methionine <=> L-Methionine S-oxide. L-Methionine + Thioredoxin disulfide + H2O <=> L-Methionine S-oxide + Thioredoxin (R02025, EC 1.8.4.14). Catalysed by L-methionine (R)-S-oxide reductase: PSAKL28_14650.
  Cob(I)yrinate a,c diamide <=> Adenosyl cobyrinate a,c diamide. Cob(I)yrinate a,c diamide + ATP <=> Adenosyl cobyrinate a,c diamide + Triphosphate (R05220, EC 2.5.1.17). Catalysed by cob(I)alamin adenosyltransferase: PSAKL28_09380; cob(I)alamin adenosyltransferase: PSAKL28_12880.
  1-(5'-Phosphoribosyl)-5-amino-4-imidazolecarboxamide <=> 5-Amino-4-imidazolecarboxyamide. 1-(5'-Phosphoribosyl)-5-amino-4-imidazolecarboxamide + Diphosphate <=> 5-Amino-4-imidazolecarboxyamide + 5-Phospho-alpha-D-ribose 1-diphosphate (R04378, EC 2.4.2.7). Catalysed by adenine phosphoribosyltransferase: PSAKL28_36630.
  Hypoxanthine <=> Adenine. Adenine + H2O <=> Hypoxanthine + Ammonia (R01244, EC 3.5.4.2). Catalysed by adenine deaminase: PSAKL28_46790.
  IMP <=> Hypoxanthine. IMP + Diphosphate <=> Hypoxanthine + 5-Phospho-alpha-D-ribose 1-diphosphate (R01132, EC 2.4.2.8). Catalysed by hypoxanthine phosphoribosyltransferase: PSAKL28_45650.
  Dimethylallyl diphosphate <=> tRNA containing 6-isopentenyladenosine. Dimethylallyl diphosphate + tRNA adenine <=> Diphosphate + tRNA containing 6-isopentenyladenosine (R01122, EC 2.5.1.75). Catalysed by tRNA dimethylallyltransferase: PSAKL28_47930.
  3-Methyl-2-oxobutanoic acid <=> L-Valine. L-Valine + Pyruvate <=> 3-Methyl-2-oxobutanoic acid + L-Alanine (R01215, EC 2.6.1.66). Catalysed by alanine-synthesizing transaminase: PSAKL28_14600.
  3-Methyl-2-oxobutanoic acid <=> L-Valine. L-Valine + H2O + NAD+ <=> 3-Methyl-2-oxobutanoic acid + Ammonia + NADH + H+ (R01434, EC 1.4.1.9). Catalysed by leucine dehydrogenase: PSAKL28_44930.
  3-Methyl-2-oxobutanoic acid <=> [Dihydrolipoyllysine-residue (2-methylpropanoyl)transferase] S-(2-methylpropanoyl)dihydrolipoyllysine. 3-Methyl-2-oxobutanoic acid + Enzyme N6-(lipoyl)lysine <=> [Dihydrolipoyllysine-residue (2-methylpropanoyl)transferase] S-(2-methylpropanoyl)dihydrolipoyllysine + CO2 (R01701, EC 1.2.4.4). Catalysed by 2-oxoisovalerate dehydrogenase E1 component subunit alpha: PSAKL28_37960; 2-oxoisovalerate dehydrogenase E1 component subunit beta: PSAKL28_37970.
  2-Oxobutanoate <=> 2-(alpha-Hydroxypropyl)thiamine diphosphate. 2-Oxobutanoate + Thiamin diphosphate <=> 2-(alpha-Hydroxypropyl)thiamine diphosphate + CO2 (R10996, EC 1.2.4.4). Catalysed by 2-oxoisovalerate dehydrogenase E1 component subunit alpha: PSAKL28_37960; 2-oxoisovalerate dehydrogenase E1 component subunit beta: PSAKL28_37970.
  2-(alpha-Hydroxypropyl)thiamine diphosphate <=> Enzyme N6-(S-propyldihydrolipoyl)lysine. 2-(alpha-Hydroxypropyl)thiamine diphosphate + Enzyme N6-(lipoyl)lysine <=> Enzyme N6-(S-propyldihydrolipoyl)lysine + Thiamin diphosphate (R10997, EC 1.2.4.4). Catalysed by 2-oxoisovalerate dehydrogenase E1 component subunit alpha: PSAKL28_37960; 2-oxoisovalerate dehydrogenase E1 component subunit beta: PSAKL28_37970.
  (S)-3-Methyl-2-oxopentanoic acid <=> L-Isoleucine. L-Isoleucine + NAD+ + H2O <=> (S)-3-Methyl-2-oxopentanoic acid + Ammonia + NADH + H+ (R02196, EC 1.4.1.9). Catalysed by leucine dehydrogenase: PSAKL28_44930.
  (S)-3-Methyl-2-oxopentanoic acid <=> [Dihydrolipoyllysine-residue (2-methylpropanoyl)transferase] S-(2-methylbutanoyl)dihydrolipoyllysine. (S)-3-Methyl-2-oxopentanoic acid + Enzyme N6-(lipoyl)lysine <=> [Dihydrolipoyllysine-residue (2-methylpropanoyl)transferase] S-(2-methylbutanoyl)dihydrolipoyllysine + CO2 (R04225, EC 1.2.4.4). Catalysed by 2-oxoisovalerate dehydrogenase E1 component subunit alpha: PSAKL28_37960; 2-oxoisovalerate dehydrogenase E1 component subunit beta: PSAKL28_37970.
  (S)-2-Methylbutanoyl-CoA <=> [Dihydrolipoyllysine-residue (2-methylpropanoyl)transferase] S-(2-methylbutanoyl)dihydrolipoyllysine. (S)-2-Methylbutanoyl-CoA + Enzyme N6-(dihydrolipoyl)lysine <=> CoA + [Dihydrolipoyllysine-residue (2-methylpropanoyl)transferase] S-(2-methylbutanoyl)dihydrolipoyllysine (R03174, EC 2.3.1.168). Catalysed by 2-oxoisovalerate dehydrogenase E2 component (dihydrolipoyl transacylase): PSAKL28_37980.
  D-Fructose 1-phosphate <=> Glycerone phosphate. D-Fructose 1-phosphate <=> Glycerone phosphate + D-Glyceraldehyde (R02568, EC 4.1.2.13). Catalysed by fructose-bisphosphate aldolase, class II: PSAKL28_48530.
  D-Fructose 1-phosphate <=> D-Fructose 1,6-bisphosphate. ATP + D-Fructose 1-phosphate <=> ADP + D-Fructose 1,6-bisphosphate (R13203, EC 2.7.1.56). Catalysed by 1-phosphofructokinase: PSAKL28_08220.
  D-Fructose <=> D-Fructose 1-phosphate. Protein N(pi)-phospho-L-histidine + D-Fructose <=> Protein histidine + D-Fructose 1-phosphate (R03232, EC 2.7.1.202). Catalysed by fructose PTS system EIIBC or EIIC component: PSAKL28_08230.
  beta-D-Glucose <=> beta-D-Glucose 6-phosphate. ATP + beta-D-Glucose <=> ADP + beta-D-Glucose 6-phosphate (R01600, EC 2.7.1.2). Catalysed by glucokinase: PSAKL28_42360.
  CTP <=> CMP. CTP + H2O <=> CMP + Diphosphate (R00515, EC 3.6.1.9, 3.6.1.-). Catalysed by nucleoside triphosphate diphosphatase: PSAKL28_12750; nucleoside triphosphate pyrophosphatase: PSAKL28_43050.
  CMP <=> Cytosine. CMP + H2O <=> Cytosine + D-Ribose 5-phosphate (R00510, EC 3.2.2.10). Catalysed by pyrimidine/purine-5'-nucleotide nucleosidase: PSAKL28_20730.
  CMP <=> Cytidine. CMP + H2O <=> Cytidine + Orthophosphate (R00511, EC 3.1.3.5). Catalysed by 5'-nucleotidase: PSAKL28_17710; 5'/3'-nucleotidase: PSAKL28_40820.
  Uracil <=> Cytosine. Cytosine + H2O <=> Uracil + Ammonia (R00974, EC 3.5.4.1). Catalysed by cytosine/creatinine deaminase: PSAKL28_21880.
  Cytidine <=> Cytosine. Cytidine + Orthophosphate <=> Cytosine + alpha-D-Ribose 1-phosphate (R02296, EC 2.4.2.2). Catalysed by purine/pyrimidine-nucleoside phosphorylase: PSAKL28_36460.
  CDP <=> CMP. ATP + CMP <=> ADP + CDP (R00512, EC 2.7.4.25). Catalysed by CMP/dCMP kinase: PSAKL28_13810.
  dCTP <=> dUTP. dCTP + H2O <=> dUTP + Ammonia (R02325, EC 3.5.4.13). Catalysed by dCTP deaminase: PSAKL28_11610.
  dUDP <=> dUMP. ATP + dUMP <=> ADP + dUDP (R02098, EC 2.7.4.9). Catalysed by dTMP kinase: PSAKL28_14970.
  dUTP <=> UTP. UTP + Formate <=> dUTP + CO2 + H2O (R11635, EC 1.1.98.6). Catalysed by ribonucleoside-triphosphate reductase (formate): PSAKL28_21540.
  CTP <=> dCTP. CTP + Formate <=> dCTP + CO2 + H2O (R11636, EC 1.1.98.6). Catalysed by ribonucleoside-triphosphate reductase (formate): PSAKL28_21540.
  D-Serine <=> Pyruvate. D-Serine <=> Pyruvate + Ammonia (R00221, EC 4.3.1.18). Catalysed by D-serine dehydratase: PSAKL28_20700.
  L-Serine <=> Dehydroalanine. L-Serine <=> Dehydroalanine + H2O (R00590, EC 4.3.1.17). Catalysed by L-serine dehydratase: PSAKL28_03290, PSAKL28_23760, PSAKL28_28990, PSAKL28_42560; L-serine/L-threonine ammonia-lyase: PSAKL28_26450.
  L-Serine <=> L-Cysteine. L-Serine + Hydrogen sulfide <=> L-Cysteine + H2O (R00891, EC 4.2.1.22). Catalysed by cystathionine beta-synthase: PSAKL28_29210.
  L-Serine <=> 5,10-Methylenetetrahydromethanopterin. L-Serine + 5,6,7,8-Tetrahydromethanopterin <=> 5,10-Methylenetetrahydromethanopterin + Glycine + H2O (R09099, EC 2.1.2.1). Catalysed by glycine hydroxymethyltransferase: PSAKL28_03520, PSAKL28_27260, PSAKL28_29000, PSAKL28_46210.
  D-Glycerate <=> 2-Hydroxy-3-oxopropanoate. D-Glycerate + NAD+ <=> 2-Hydroxy-3-oxopropanoate + NADH + H+ (R01745, EC 1.1.1.60). Catalysed by 2-hydroxy-3-oxopropionate reductase: PSAKL28_36910.
  D-Glycerate <=> 2-Hydroxy-3-oxopropanoate. D-Glycerate + NADP+ <=> 2-Hydroxy-3-oxopropanoate + NADPH + H+ (R01747, EC 1.1.1.60). Catalysed by 2-hydroxy-3-oxopropionate reductase: PSAKL28_36910.
  N-Acetyl-D-glucosamine <=> N-Acetyl-alpha-D-glucosamine 1-phosphate. N-Acetyl-D-glucosamine + ATP <=> N-Acetyl-alpha-D-glucosamine 1-phosphate + ADP (R08968, EC 2.7.1.162, 2.7.1.-). Catalysed by N-acetylmuramate 1-kinase: PSAKL28_04440.
  Chitosan <=> D-Glucosaminide. Chitosan + H2O <=> D-Glucosaminide + Chitosan (R02833, EC 3.2.1.132). Catalysed by chitosanase: PSAKL28_22030.
  Chitobiose <=> N-Acetyl-D-glucosamine. Chitobiose + H2O <=> 2 N-Acetyl-D-glucosamine (R00022, EC 3.2.1.52). Catalysed by beta-N-acetylhexosaminidase: PSAKL28_16460.
  Uroporphyrinogen I <=> Coproporphyrinogen I. Uroporphyrinogen I <=> Coproporphyrinogen I + 4 CO2 (R04972, EC 4.1.1.37). Catalysed by uroporphyrinogen decarboxylase: PSAKL28_49640.
  Protoporphyrin <=> Magnesium protoporphyrin. ATP + Protoporphyrin + Magnesium cation + H2O <=> ADP + Orthophosphate + Magnesium protoporphyrin + 2 H+ (R03877, EC 6.6.1.1). Catalysed by magnesium chelatase subunit I: PSAKL28_27210.
  Heme <=> Heme O. Heme + H2O + trans,trans-Farnesyl diphosphate <=> Heme O + Diphosphate (R07411, EC 2.5.1.141). Catalysed by heme o synthase: PSAKL28_00940, PSAKL28_44120.
  Heme O <=> Heme A. Heme O + H2O + 2 Acceptor <=> Heme A + 2 Reduced acceptor (R07412, EC 1.17.99.9). Catalysed by heme a synthase: PSAKL28_00930.
  Hydroxyproline <=> L-1-Pyrroline-3-hydroxy-5-carboxylate. Hydroxyproline + NAD+ <=> L-1-Pyrroline-3-hydroxy-5-carboxylate + NADH + H+ (R03291, EC 1.5.1.2). Catalysed by pyrroline-5-carboxylate reductase: PSAKL28_49870.
  Hydroxyproline <=> L-1-Pyrroline-3-hydroxy-5-carboxylate. Hydroxyproline + NADP+ <=> L-1-Pyrroline-3-hydroxy-5-carboxylate + NADPH + H+ (R03293, EC 1.5.1.2). Catalysed by pyrroline-5-carboxylate reductase: PSAKL28_49870.
  alpha-D-Ribose 1-phosphate <=> D-Ribose 5-phosphate (R01057, EC 5.4.2.2). Catalysed by phosphoglucomutase: PSAKL28_23100; phosphomannomutase / phosphoglucomutase: PSAKL28_51510.
  UMP <=> UTP. UTP + H2O <=> UMP + Diphosphate (R00662, EC 3.6.1.9, 3.6.1.-). Catalysed by nucleoside triphosphate diphosphatase: PSAKL28_12750; nucleoside triphosphate pyrophosphatase: PSAKL28_43050; UTP pyrophosphatase: PSAKL28_48510.
  UMP <=> Uridine. UMP + H2O <=> Uridine + Orthophosphate (R00963, EC 3.1.3.5). Catalysed by 5'-nucleotidase: PSAKL28_17710; 5'/3'-nucleotidase: PSAKL28_40820.
  UMP <=> Uracil. UMP + Diphosphate <=> Uracil + 5-Phospho-alpha-D-ribose 1-diphosphate (R00966, EC 2.4.2.9). Catalysed by uracil phosphoribosyltransferase: PSAKL28_45660; pyrimidine operon attenuation protein / uracil phosphoribosyltransferase: PSAKL28_25010, PSAKL28_48900.
  UMP <=> Uracil. UMP + H2O <=> Uracil + D-Ribose 5-phosphate (R12955, EC 3.2.2.10). Catalysed by pyrimidine/purine-5'-nucleotide nucleosidase: PSAKL28_20730.
  Riboflavin <=> FMN. FMN + H2O <=> Riboflavin + Orthophosphate (R00548, EC 3.1.3.102). Catalysed by FMN hydrolase / 5-amino-6-(5-phospho-D-ribitylamino)uracil phosphatase: PSAKL28_51040.
  Thiamin diphosphate <=> Thiamin monophosphate. Thiamin diphosphate + H2O <=> Thiamin monophosphate + Orthophosphate (R00615, EC 3.6.1.-). Catalysed by ribosome biogenesis GTPase / thiamine phosphate phosphatase: PSAKL28_48010.
  Thiamin diphosphate <=> Thiamin triphosphate. Thiamin diphosphate + ADP <=> Thiamin triphosphate + AMP (R11319, EC 2.7.4.3). Catalysed by adenylate kinase: PSAKL28_41380.
  Inositol 1-phosphate <=> myo-Inositol. Inositol 1-phosphate + H2O <=> myo-Inositol + Orthophosphate (R01185, EC 3.1.3.25). Catalysed by myo-inositol-1(or 4)-monophosphatase: PSAKL28_43690.
  Triacylated phosphatidyl-myo-inositol dimannoside <=> Triacylated phosphatidyl-myo-inositol trimannoside. GDP-D-mannose + Triacylated phosphatidyl-myo-inositol dimannoside <=> GDP + Triacylated phosphatidyl-myo-inositol trimannoside (R11994, EC 2.4.1.-). Catalysed by alpha-1,6-mannosyltransferase: PSAKL28_09910.
  Menaquinone <=> Menaquinol. Menaquinone + H+ + NADH <=> Menaquinol + NAD+ (R02964, EC 1.6.5.2). Catalysed by NAD(P)H dehydrogenase (quinone): PSAKL28_24040, PSAKL28_45470; NAD(P)H dehydrogenase (quinone): PSAKL28_12630, PSAKL28_31660.
  4-Hydroxybenzoate <=> 4-Hydroxybenzaldehyde. 4-Hydroxybenzaldehyde + NAD+ + H2O <=> 4-Hydroxybenzoate + NADH + H+ (R01293, EC 1.2.1.28). Catalysed by benzaldehyde dehydrogenase (NAD): PSAKL28_26630.
  4-Hydroxybenzaldehyde <=> 4-Cresol. 4-Cresol + 4 Oxidized azurin + H2O <=> 4-Hydroxybenzaldehyde + 4 Reduced azurin + 4 H+ (R02675, EC 1.17.9.1). Catalysed by 4-cresol dehydrogenase (hydroxylating) flavoprotein subunit: PSAKL28_20190, PSAKL28_31390.
  4-Hydroxybenzoate <=> 3,4-Dihydroxybenzoate. 4-Hydroxybenzoate + Oxygen + NADPH + H+ <=> 3,4-Dihydroxybenzoate + NADP+ + H2O (R01298, EC 1.14.13.2). Catalysed by p-hydroxybenzoate 3-monooxygenase: PSAKL28_20260.
  2-Polyprenyl-6-methoxyphenol <=> 2-Polyprenyl-6-methoxy-1,4-benzoquinone. 2-Polyprenyl-6-methoxyphenol + Oxygen <=> 2-Polyprenyl-6-methoxy-1,4-benzoquinone + H2O (R08773, EC 1.14.13.-). Catalysed by 2-octaprenyl-6-methoxyphenol hydroxylase: PSAKL28_50520.
  2-Polyprenyl-6-methoxy-1,4-benzoquinone <=> 2-Polyprenyl-3-methyl-6-methoxy-1,4-benzoquinone. 2-Polyprenyl-6-methoxy-1,4-benzoquinone + S-Adenosyl-L-methionine <=> 2-Polyprenyl-3-methyl-6-methoxy-1,4-benzoquinone + S-Adenosyl-L-homocysteine (R08774). Catalysed by demethylmenaquinone methyltransferase / 2-methoxy-6-polyprenyl-1,4-benzoquinol methylase: PSAKL28_49030.
  2-Polyprenyl-3-methyl-6-methoxy-1,4-benzoquinone <=> 2-Polyprenyl-3-methyl-5-hydroxy-6-methoxy-1,4-benzoquinone. 2-Polyprenyl-3-methyl-6-methoxy-1,4-benzoquinone + Reduced acceptor + Oxygen <=> 2-Polyprenyl-3-methyl-5-hydroxy-6-methoxy-1,4-benzoquinone + Acceptor + H2O (R08775, EC 1.14.13.-). Catalysed by 3-demethoxyubiquinol 3-hydroxylase: PSAKL28_04660.
  Links Ubiquinol and Ubiquinone. 2 Ubiquinol + Oxygen + 4 H+ <=> 2 Ubiquinone + 2 H2O + 4 H+ (R11325, EC 7.1.1.7). Catalysed by cytochrome bd ubiquinol oxidase subunit I: PSAKL28_29470, PSAKL28_46340; cytochrome bd ubiquinol oxidase subunit II: PSAKL28_29460, PSAKL28_46330.
  Links Ubiquinol and Ubiquinone. 2 Ubiquinol + Oxygen + 8 H+ <=> 2 Ubiquinone + 2 H2O + 8 H+ (R11335, EC 7.1.1.3). Catalysed by cytochrome o ubiquinol oxidase subunit II: PSAKL28_44160; cytochrome o ubiquinol oxidase subunit I: PSAKL28_44150.
  Carboxynorspermidine <=> Norspermidine. Carboxynorspermidine <=> Norspermidine + CO2 (R09082, EC 4.1.1.96). Catalysed by carboxynorspermidine decarboxylase: PSAKL28_20430.
  meso-2,6-Diaminoheptanedioate <=> UDP-N-acetylmuramoyl-L-alanyl-gamma-D-glutamyl-meso-2,6-diaminopimelate. ATP + UDP-N-acetylmuramoyl-L-alanyl-D-glutamate + meso-2,6-Diaminoheptanedioate <=> ADP + Orthophosphate + UDP-N-acetylmuramoyl-L-alanyl-gamma-D-glutamyl-meso-2,6-diaminopimelate (R02788, EC 6.3.2.13). Catalysed by UDP-N-acetylmuramoyl-L-alanyl-D-glutamate--2,6-diaminopimelate ligase: PSAKL28_09210.
  UDP-N-acetylmuramoyl-L-alanyl-gamma-D-glutamyl-meso-2,6-diaminopimelate <=> UDP-N-acetylmuramoyl-L-alanyl-D-glutamyl-6-carboxy-L-lysyl-D-alanyl-D-alanine. ATP + UDP-N-acetylmuramoyl-L-alanyl-gamma-D-glutamyl-meso-2,6-diaminopimelate + D-Alanyl-D-alanine <=> ADP + Orthophosphate + UDP-N-acetylmuramoyl-L-alanyl-D-glutamyl-6-carboxy-L-lysyl-D-alanyl-D-alanine (R04617, EC 6.3.2.10). Catalysed by UDP-N-acetylmuramoyl-tripeptide--D-alanyl-D-alanine ligase: PSAKL28_09220.
  UDP-N-acetylmuramoyl-L-alanyl-D-glutamyl-6-carboxy-L-lysyl-D-alanyl-D-alanine <=> Undecaprenyl-diphospho-N-acetylmuramoyl-L-alanyl-D-glutamyl-meso-2,6-diaminopimeloyl-D-alanyl-D-alanine. UDP-N-acetylmuramoyl-L-alanyl-D-glutamyl-6-carboxy-L-lysyl-D-alanyl-D-alanine + di-trans,poly-cis-Undecaprenyl phosphate <=> UMP + Undecaprenyl-diphospho-N-acetylmuramoyl-L-alanyl-D-glutamyl-meso-2,6-diaminopimeloyl-D-alanyl-D-alanine (R05630, EC 2.7.8.13). Catalysed by phospho-N-acetylmuramoyl-pentapeptide-transferase: PSAKL28_09230.
  Undecaprenyl-diphospho-N-acetylmuramoyl-L-alanyl-D-glutamyl-meso-2,6-diaminopimeloyl-D-alanyl-D-alanine <=> Undecaprenyl-diphospho-N-acetylmuramoyl-(N-acetylglucosamine)-L-alanyl-D-glutamyl-meso-2,6-diaminopimeloyl-D-alanyl-D-alanine. Undecaprenyl-diphospho-N-acetylmuramoyl-L-alanyl-D-glutamyl-meso-2,6-diaminopimeloyl-D-alanyl-D-alanine + UDP-N-acetyl-alpha-D-glucosamine <=> Undecaprenyl-diphospho-N-acetylmuramoyl-(N-acetylglucosamine)-L-alanyl-D-glutamyl-meso-2,6-diaminopimeloyl-D-alanyl-D-alanine + UDP (R05032, EC 2.4.1.227). Catalysed by UDP-N-acetylglucosamine--N-acetylmuramyl-(pentapeptide) pyrophosphoryl-undecaprenol N-acetylglucosamine transferase: PSAKL28_09260.
  UDP-glucose <=> D-Glucose 1-phosphate. UDP-glucose + H2O <=> UMP + D-Glucose 1-phosphate (R00287, EC 3.6.1.9). Catalysed by nucleoside triphosphate diphosphatase: PSAKL28_12750.
  Cellobiose <=> D-Glucose. Cellobiose + H2O <=> 2 D-Glucose (R00306, EC 3.2.1.21). Catalysed by beta-glucosidase: PSAKL28_10390.
  Cellodextrin <=> Cellobiose. Cellodextrin + (n-2) H2O <=> (n-2) D-Glucose + Cellobiose (R02887, EC 3.2.1.21). Catalysed by beta-glucosidase: PSAKL28_10390.
  beta-D-Glucoside <=> D-Glucose. beta-D-Glucoside + H2O <=> D-Glucose + ROH (R03527, EC 3.2.1.21). Catalysed by beta-glucosidase: PSAKL28_10390.
  D-Glucuronolactone <=> D-Glucarate. D-Glucuronolactone + NAD+ + 2 H2O <=> D-Glucarate + NADH + H+ (R02957, EC 1.2.1.3). Catalysed by aldehyde dehydrogenase (NAD+): PSAKL28_23970, PSAKL28_30820.
  O-Succinyl-L-homoserine <=> L-Homocysteine. O-Succinyl-L-homoserine + Hydrogen sulfide <=> L-Homocysteine + Succinate (R01288, EC 2.5.1.-). Catalysed by O-succinylhomoserine sulfhydrylase: PSAKL28_15320.
  Toluate <=> cis-1,2-Dihydroxy-4-methylcyclohexa-3,5-diene-1-carboxylate. Toluate + Oxygen + NADPH + H+ <=> cis-1,2-Dihydroxy-4-methylcyclohexa-3,5-diene-1-carboxylate + NADP+ (R05291, EC 1.14.12.-). Catalysed by benzoate/toluate 1,2-dioxygenase subunit alpha: PSAKL28_52420; benzoate/toluate 1,2-dioxygenase subunit beta: PSAKL28_52410; benzoate/toluate 1,2-dioxygenase reductase component: PSAKL28_52400.
  cis-1,2-Dihydroxy-4-methylcyclohexa-3,5-diene-1-carboxylate <=> 4-Methylcatechol. cis-1,2-Dihydroxy-4-methylcyclohexa-3,5-diene-1-carboxylate + NADP+ <=> 4-Methylcatechol + CO2 + NADPH + H+ (R05293, EC 1.3.1.67). Catalysed by dihydroxycyclohexadiene carboxylate dehydrogenase: PSAKL28_52390.
  Indole-3-acetaldehyde <=> Indole-3-acetate. Indole-3-acetaldehyde + NAD+ + H2O <=> Indole-3-acetate + NADH + H+ (R02678, EC 1.2.1.3). Catalysed by aldehyde dehydrogenase (NAD+): PSAKL28_23970, PSAKL28_30820.
  L-Tryptophan <=> (Indol-3-yl)acetamide. L-Tryptophan + Oxygen <=> (Indol-3-yl)acetamide + CO2 + H2O (R00679, EC 1.13.12.3). Catalysed by tryptophan 2-monooxygenase: PSAKL28_12370.
  (Indol-3-yl)acetamide <=> Indole-3-acetate. (Indol-3-yl)acetamide + H2O <=> Indole-3-acetate + Ammonia (R03096, EC 3.5.1.4). Catalysed by amidase: PSAKL28_18120.
  3-Indoleacetonitrile <=> Indole-3-acetate. 3-Indoleacetonitrile + 2 H2O <=> Indole-3-acetate + Ammonia (R03093, EC 3.5.5.1). Catalysed by nitrilase: PSAKL28_05700, PSAKL28_22580.
  4-Hydroxybenzoyl-CoA <=> 4-Hydroxybenzoate. 4-Hydroxybenzoyl-CoA + H2O <=> 4-Hydroxybenzoate + CoA (R01301, EC 3.1.2.23). Catalysed by 4-hydroxybenzoyl-CoA thioesterase: PSAKL28_40370.
  3-Oxoadipate <=> 2-Maleylacetate. 3-Oxoadipate + NAD+ <=> 2-Maleylacetate + NADH + H+ (R02988, EC 1.3.1.32). Catalysed by maleylacetate reductase: PSAKL28_30830.
  3-Oxoadipate <=> 2-Maleylacetate. 3-Oxoadipate + NADP+ <=> 2-Maleylacetate + NADPH + H+ (R02989, EC 1.3.1.32). Catalysed by maleylacetate reductase: PSAKL28_30830.
  3,4-Dihydroxyphenylacetaldehyde <=> 3,4-Dihydroxyphenylacetate. 3,4-Dihydroxyphenylacetaldehyde + NAD+ + H2O <=> 3,4-Dihydroxyphenylacetate + NADH + H+ (R03300, EC 1.2.1.39). Catalysed by phenylacetaldehyde dehydrogenase: PSAKL28_24520, PSAKL28_29080.
  3-Hydroxyanthranilate <=> Cinnavalininate. 2 3-Hydroxyanthranilate + 4 Oxygen <=> Cinnavalininate + 2 Superoxide + 2 Hydrogen peroxide + 2 H+ (R02670, EC 1.11.1.21, 1.11.1.6). Catalysed by catalase: PSAKL28_05200, PSAKL28_29320; catalase-peroxidase: PSAKL28_18220.
  Nicotinate D-ribonucleotide <=> Nicotinate. Nicotinate D-ribonucleotide + Diphosphate + ADP + Orthophosphate <=> Nicotinate + 5-Phospho-alpha-D-ribose 1-diphosphate + ATP + H2O + H+ (R01724, EC 6.3.4.21). Catalysed by nicotinate phosphoribosyltransferase: PSAKL28_32370, PSAKL28_47720.
  Nicotinate <=> Nicotinamide. Nicotinamide + H2O <=> Nicotinate + Ammonia (R01268, EC 3.5.1.19). Catalysed by nicotinamidase/pyrazinamidase: PSAKL28_32360.
  Nicotinate D-ribonucleotide <=> Deamino-NAD+. Deamino-NAD+ + H2O <=> AMP + Nicotinate D-ribonucleotide (R03004, EC 3.6.1.22, 3.6.1.9). Catalysed by NAD+ diphosphatase: PSAKL28_29750; nucleoside triphosphate diphosphatase: PSAKL28_12750.
  Nicotinate D-ribonucleotide <=> Nicotinate D-ribonucleoside. Nicotinate D-ribonucleotide + H2O <=> Nicotinate D-ribonucleoside + Orthophosphate (R03346, EC 3.1.3.5). Catalysed by 5'-nucleotidase: PSAKL28_17710; 5'/3'-nucleotidase: PSAKL28_40820.
  NAD+ <=> NADP+. ATP + NAD+ <=> ADP + NADP+ (R00104, EC 2.7.1.23). Catalysed by NAD+ kinase: PSAKL28_15420.
  NAD+ <=> NADP+. NADPH + NAD+ <=> NADP+ + NADH (R00112, EC 1.6.1.1). Catalysed by NAD(P) transhydrogenase: PSAKL28_16520.
  NAD+ <=> NADP+. NADPH + NAD+ + H+ <=> NADP+ + NADH + H+ (R13176, EC 7.1.1.1). Catalysed by proton-translocating NAD(P)+ transhydrogenase subunit alpha: PSAKL28_01370, PSAKL28_01380; proton-translocating NAD(P)+ transhydrogenase subunit beta: PSAKL28_01360.
  dGDP <=> dGTP. dGTP + Pyruvate <=> dGDP + Phosphoenolpyruvate (R01858, EC 2.7.1.40). Catalysed by pyruvate kinase: PSAKL28_09820, PSAKL28_36930.
  dGDP <=> dGMP. ATP + dGMP <=> ADP + dGDP (R02090, EC 2.7.4.8). Catalysed by guanylate kinase: PSAKL28_51580.
  dCDP <=> dCMP. ATP + dCMP <=> ADP + dCDP (R01665, EC 2.7.4.25). Catalysed by CMP/dCMP kinase: PSAKL28_13810.
  4-Methyl-2-oxopentanoate <=> L-Leucine. L-Leucine + H2O + NAD+ <=> 4-Methyl-2-oxopentanoate + Ammonia + NADH + H+ (R01088, EC 1.4.1.9). Catalysed by leucine dehydrogenase: PSAKL28_44930.
